Alternate Carbon Metabolism in Trichodesmium erythraeum IMS101
Subsystem of KBase model GCF_000014265.1, a genome-scale metabolic model of Trichodesmium erythraeum IMS101. It holds 5 reactions and 7 genes.
The model file names no subsystems; reactions are grouped by the subsystem or pathway that their identifiers have in BiGG, VMH, KEGG or MetaCyc, so a group may be only a fragment of its pathway.

1. Lactose galactohydrolase (rxn00816_c0), EC 3.2.1.108, 3.2.1.23
   H2O + LACT <=> D-Glucose + Galactose  (cytosol)
   Genes: TERY_RS00495 and TERY_RS00470 and TERY_RS04040

2. Amylomaltase (maltohexaose) (rxn08129_c0), EC 2.4.1.25
   Maltose + Maltohexaose <=> D-Glucose + Maltoheptaose  (cytosol)
   Genes: TERY_RS06040

3. Glycolate oxidase (rxn08655_c0)
   Glycolate + Ubiquinone-8 <=> Glyoxalate + Ubiquinol-8  (cytosol)
   Genes: TERY_RS09740 and TERY_RS09750 and TERY_RS19655

4. Glycolate oxidase (rxn08656_c0)
   Glycolate + Menaquinone 8 => Glyoxalate + Menaquinol 8  (cytosol)
   Genes: TERY_RS09740 and TERY_RS09750 and TERY_RS19655

5. Glycolate oxidase (rxn08657_c0)
   Glycolate + 2-Demethylmenaquinone 8 => Glyoxalate + 2-Demethylmenaquinol 8  (cytosol)
   Genes: TERY_RS09740 and TERY_RS09750 and TERY_RS19655